Organism: Bos taurus
Category: Metabolic

Description
A triglyceride (TG, triacylglycerol, TAG, or triacylglyceride) is an ester derived from glycerol and three fatty acids. Triglycerides are the main constituents of body fat in humans and other animals, as well as vegetable fat. They are also present in the blood to enable the bidirectional transference of adipose fat and blood glucose from the liver, and are a major component of human skin oils (Wikipedia). De novo biosynthesis of triglycerides is also known as the phosphatidic acid pathway, and it is mainly associated with the liver and adipose tissue. All membrane-localized enzymes are coloured dark green in the image. First, dihydroxyacetone phosphate (or glycerone phosphate) from glycolysis is used by the cytosolic enzyme glycerol-3-phosphate dehydrogenase [NAD(+)] to synthesize sn-glycerol 3-phosphate. Second, the mitochondrial outer membrane enzyme glycerol-3-phosphate acyltransferase esterifies an acyl-group to the sn-1 position of sn-glycerol 3-phosphate to form 1-acyl-sn-glycerol 3-phosphate (lysophosphatidic acid or LPA). The next three steps are localized to the endoplasmic reticulum membrane. The enzyme 1-acyl-sn-glycerol-3-phosphate acyltransferase converts LPA into phosphatidic acid (1,2-diacyl-sn-glycerol 3-phosphate) by esterifying an acyl-group to the sn-2 position of the glycerol backbone. Next, magnesium-dependent phosphatidate phosphatase catalyzes the conversion of phosphatidic acid into diacylglycerol. Last, the enzyme diacylglycerol O-acyltransferase synthesizes triacylglycerol from diacylglycerol and a fatty acyl-CoA.

Reactions and transport
1. NADH + Dihydroxyacetone phosphate + Hydrogen Ion => NAD + Glycerol 3-phosphate; catalysed by Glycerol-3-phosphate dehydrogenase [NAD(+)], cytoplasmic (GPD1)
2. Nonadecanoyl-CoA + Glycerol 3-phosphate => Coenzyme A + LPA(19:0/0:0); catalysed by Dihydroxyacetone phosphate acyltransferase (GNPAT)
3. Transport: LPA(19:0/0:0) [Mitochondrial Outer Membrane] => LPA(19:0/0:0) [Endoplasmic Reticulum Membrane]
4. Isodocosanoyl-CoA + LPA(19:0/0:0) => Coenzyme A + PA(19:0/i-22:0); catalysed by 1-acyl-sn-glycerol-3-phosphate acyltransferase alpha (AGPAT1)
5. PA(19:0/i-22:0) + Water => DG(19:0/i-22:0/0:0) + Phosphate; catalysed by Lipin 1 (LPIN1)
6. DG(19:0/i-22:0/0:0) + Tetradecanoyl-CoA => Coenzyme A + TG(19:0/i-22:0/14:0); catalysed by Diacylglycerol O-acyltransferase 1 (DGAT1)

Linked pathways
Glycolysis via Dihydroxyacetone phosphate

Proteins
Glycerol-3-phosphate dehydrogenase [NAD(+)], cytoplasmic (GPD1, Q5EA88); Dihydroxyacetone phosphate acyltransferase (GNPAT, A4IF87); Lipin 1 (LPIN1, E1BPE8); Diacylglycerol O-acyltransferase 1 (DGAT1, Q8MK44); 1-acyl-sn-glycerol-3-phosphate acyltransferase alpha (AGPAT1, Q95JH2)

Metabolites
Coenzyme A; DG(19:0/i-22:0/0:0); Dihydroxyacetone phosphate; Glycerol 3-phosphate; Hydrogen Ion; Isodocosanoyl-CoA; LPA(19:0/0:0); NAD; NADH; Nonadecanoyl-CoA; PA(19:0/i-22:0); Phosphate; TG(19:0/i-22:0/14:0); Tetradecanoyl-CoA; Water

Pathway: De Novo Triacylglycerol Biosynthesis TG(19:0/i-22:0/14:0) (SMP0109045, PW110088)